SRR9205666.asm1 (Gibbons-Lab/2021_microbiome_course_data): Galactose metabolism
Organism: an organism or community that the file does not name
5 reactions and 5 genes.
The model file names no subsystems; reactions are grouped by the subsystem or pathway that their identifiers have in BiGG, VMH, KEGG or MetaCyc, so a group may be only a fragment of its pathway.

1. Galactose-6-phosphate isomerase (GAL6PI)
   D-Galactose 6-phosphate <=> D-Tagatose 6-phosphate  (cytosol)
   Genes: k141_26_17
   MetaNetX MNXR99928

2. CT6PT
   CTP + D-Tagatose 6-phosphate => CDP + H+ + D-Tagatose 1,6-biphosphate  (cytosol)
   Genes: k141_59_87

3. UT6PT
   D-Tagatose 6-phosphate + UTP => H+ + D-Tagatose 1,6-biphosphate + UDP  (cytosol)
   Genes: k141_59_87

4. Aldose 1-epimerase (galactose) (GALM2), EC 5.1.3.3
   Beta D-Galactose => D-Galactose  (cytosol)
   Genes: k141_26_7 or k141_42_3
   Rhea 28675, 28676; MetaNetX MNXR99987

5. Raffinose galactohydrolase (RAFGH), EC 3.2.1.22
   H2O + Raffinose => D-Galactose + Sucrose  (cytosol)
   Genes: k141_96_101
   KEGG R01103, R06070; MetaNetX MNXR103419

Genes: k141_59_87, k141_26_17, k141_26_7, k141_42_3, k141_96_101